SRR9206118.asm1 (Gibbons-Lab/2021_microbiome_course_data): Nucleotide Salvage Pathway
Organism: an organism or community that the file does not name
125 reactions and 62 genes.
The model file names no subsystems; reactions are grouped by the subsystem or pathway that their identifiers have in BiGG, VMH, KEGG or MetaCyc, so a group may be only a fragment of its pathway.

reaction | equation | compartment | EC | gene rule | PMID
23PDE2pp: 2',3'-cyclic-nucleotide phosphodiesterase (UMP) (periplasm) | 2',3'-Cyclic UMP + H2O => 3 UMP + H+ | periplasm | 3.1.4.16 | k141_169_13 | -
3NTD2pp: 3'-nucleotidase (UMP) (periplasm) | 3 UMP + H2O => Phosphate + Uridine | periplasm | 3.1.3.6 | k141_169_13 | -
23PDE4pp: 2',3'-cyclic-nucleotide phosphodiesterase (CMP) (periplasm) | 2',3'-Cyclic CMP + H2O => 3 CMP + H+ | periplasm | 3.1.4.16 | k141_169_13 | -
3NTD4pp: 3'-nucleotidase (CMP) (periplasm) | 3 CMP + H2O => Cytidine + Phosphate | periplasm | 3.1.3.6 | k141_169_13 | -
23PDE7pp: 2',3'-cyclic-nucleotide phosphodiesterase (AMP) (periplasm) | 2',3'-Cyclic AMP + H2O => 3 AMP + H+ | periplasm | 3.1.4.16 | k141_169_13 | -
3NTD7pp: 3'-nucleotidase (AMP) (periplasm) | 3 AMP + H2O => Adenosine + Phosphate | periplasm | 3.1.3.6 | k141_169_13 | -
23PDE9pp: 2',3'-cyclic-nucleotide phosphodiesterase (GMP) (periplasm) | 2',3'-Cyclic GMP + H2O => Guanosine 3 phosphate + H+ | periplasm | 3.1.4.16 | k141_169_13 | -
3NTD9pp: 3'-nucleotidase (GMP) (periplasm) | Guanosine 3 phosphate + H2O => Guanosine + Phosphate | periplasm | 3.1.3.6 | k141_169_13 | -
ADK1: Adenylate kinase | AMP + ATP <=> 2 ADP | cytosol | 2.7.4.3 | k141_37_14 | -
ADK3: Adentylate kinase (GTP) | AMP + GTP <=> ADP + GDP | cytosol | 2.7.4.10, 2.7.4.4 | k141_37_14 | -
ADNCYC: Adenylate cyclase | ATP => CAMP + Diphosphate | cytosol | 4.6.1.1 | - | -
PDE1: 3',5'-cyclic-nucleotide phosphodiesterase | CAMP + H2O => AMP + H+ | cytosol | 3.1.4.17, 3.1.4.53 | k141_43_23 | -
AMPN: AMP nucleosidase | AMP + H2O => Adenine + Alpha-D-Ribose 5-phosphate | cytosol | 3.2.2.4 | k141_64_135 | -
ADPT: Adenine phosphoribosyltransferase | Adenine + 5-Phospho-alpha-D-ribose 1-diphosphate => AMP + Diphosphate | cytosol | 2.4.2.7, 2.4.2.8 | k141_132_29 or k141_153_25 or k141_29_44 or k141_37_15 | -
PUNP1: Purine-nucleoside phosphorylase (Adenosine) | Adenosine + Phosphate <=> Adenine + Alpha-D-Ribose 1-phosphate | cytosol | 2.4.2.1 | k141_22_11 or k141_67_148 | -
PUNP2: Purine-nucleoside phosphorylase (Deoxyadenosine) | Deoxyadenosine + Phosphate <=> 2-Deoxy-D-ribose 1-phosphate + Adenine | cytosol | 2.4.2.1 | k141_22_11 or k141_67_148 | -
DURIPP: Deoxyuridine phosphorylase | Deoxyuridine + Phosphate <=> 2-Deoxy-D-ribose 1-phosphate + Uracil | cytosol | 2.4.2.1, 2.4.2.2, 2.4.2.3, 2.4.2.4 | k141_22_11 or k141_67_148 | -
PUNP4: Purine-nucleoside phosphorylase (Deoxyguanosine) | Deoxyguanosine + Phosphate <=> 2-Deoxy-D-ribose 1-phosphate + Guanine | cytosol | 2.4.2.1, 2.4.2.4 | k141_22_11 or k141_67_148 | -
PUNP6: Purine-nucleoside phosphorylase (Deoxyinosine) | Deoxyinosine + Phosphate <=> 2-Deoxy-D-ribose 1-phosphate + Hypoxanthine | cytosol | 2.4.2.1, 2.4.2.4 | k141_22_11 or k141_67_148 | -
TMDPP: Thymidine phosphorylase | Phosphate + Thymidine <=> 2-Deoxy-D-ribose 1-phosphate + Thymine | cytosol | 2.4.2.2, 2.4.2.4 | k141_22_11 | -
HXPRT: Hypoxanthine phosphoribosyltransferase (Hypoxanthine) | Hypoxanthine + 5-Phospho-alpha-D-ribose 1-diphosphate => IMP + Diphosphate | cytosol | 2.4.2.8 | k141_37_15 | -
NTD11: 5'-nucleotidase (IMP) | H2O + IMP => Inosine + Phosphate | cytosol | 3.1.3.5, 3.1.3.99 | k141_159_31 | -
PUNP5: Purine-nucleoside phosphorylase (Inosine) | Inosine + Phosphate <=> Hypoxanthine + Alpha-D-Ribose 1-phosphate | cytosol | 2.4.2.1, 2.4.2.15 | k141_22_11 or k141_67_148 | -
PUNP3: Purine-nucleoside phosphorylase (Guanosine) | Guanosine + Phosphate <=> Guanine + Alpha-D-Ribose 1-phosphate | cytosol | 2.4.2.1, 2.4.2.15 | k141_22_11 or k141_67_148 | -
GUAD: Guanine deaminase | Guanine + H2O + H+ => Ammonium + Xanthine | cytosol | 3.5.4.3 | k141_12_21 | -
PUNP7: Purine-nucleoside phosphorylase (Xanthosine) | Phosphate + Xanthosine <=> Alpha-D-Ribose 1-phosphate + Xanthine | cytosol | 2.4.2.-, 2.4.2.1 | k141_22_11 | -
XPPT: Xanthine phosphoribosyltransferase | 5-Phospho-alpha-D-ribose 1-diphosphate + Xanthine => Diphosphate + Xanthosine 5'-phosphate | cytosol | 2.4.2.22, 2.4.2.8 | k141_132_29 or k141_37_15 | -
NTD10: 5'-nucleotidase (XMP) | H2O + Xanthosine 5'-phosphate => Phosphate + Xanthosine | cytosol | 3.1.3.5 | k141_150_39 or k141_159_31 or k141_169_13 | -
GUAPRT: Guanine phosphoribosyltransferase | Guanine + 5-Phospho-alpha-D-ribose 1-diphosphate => GMP + Diphosphate | cytosol | 2.4.2.22, 2.4.2.7, 2.4.2.8 | k141_153_25 or k141_29_44 or k141_37_15 | -
GK1: Guanylate kinase (GMP:ATP) | ATP + GMP <=> ADP + GDP | cytosol | 2.7.4.8 | k141_95_146 | -
NTD9: 5'-nucleotidase (GMP) | GMP + H2O => Guanosine + Phosphate | cytosol | 3.1.3.5 | k141_150_39 or k141_159_31 or k141_169_13 | -
DURADx: Dihydrouracil dehydrogenase (NAD) | 5,6-dihydrouracil + NAD+ <=> H+ + NADH + Uracil | cytosol | 1.3.1.1 | k141_166_11 | -
UPPRT: Uracil phosphoribosyltransferase | 5-Phospho-alpha-D-ribose 1-diphosphate + Uracil => Diphosphate + UMP | cytosol | 2.4.2.9 | k141_68_51 | -
NTD2: 5'-nucleotidase (UMP) | H2O + UMP => Phosphate + Uridine | cytosol | 3.1.3.5 | k141_150_39 or k141_159_31 | -
URIK1: Uridine kinase  ATPUridine | ATP + Uridine => ADP + H+ + UMP | cytosol | 2.7.1.213, 2.7.1.48 | k141_184_12 or k141_39_80 | -
UMPK: UMP kinase | ATP + UMP <=> ADP + UDP | cytosol | 2.7.4.14, 2.7.4.22, 2.7.4.4 | k141_111_44 or k141_166_9 or k141_95_45 or (k141_111_44 and k141_95_45) | -
URIK2: Uridine kinase (GTP:Uridine) | GTP + Uridine => GDP + H+ + UMP | cytosol | 2.7.1.48 | k141_184_12 or k141_39_80 | -
AP4AS: Ap4A synthetase | 2 ATP + H+ => P1,P4-Bis(5'-adenosyl) tetraphosphate + Diphosphate | cytosol | 2.7.7 | k141_138_46 or k141_35_16 | -
AP4AH: Ap4A hydrolase | P1,P4-Bis(5'-adenosyl) tetraphosphate + H2O => 2 ADP + 2 H+ | cytosol | 3.6.1.41 | - | -
ATPHs: ATP amine hydrolysis (spontaneous) | ATP + H2O + H+ => ITP + Ammonium | cytosol | 3.5.4.17, 3.5.4.18 | none (spontaneous) | -
ADK4: Adentylate kinase (ITP) | AMP + ITP <=> ADP + IDP | cytosol | - | k141_37_14 | -
NTP10: Nucleoside-triphosphatase (ITP) | H2O + ITP => H+ + IDP + Phosphate | cytosol | 3.6.1.5 | k141_111_52 | -
NTPP9: Nucleoside triphosphate pyrophosphorylase (itp) | H2O + ITP => H+ + IMP + Diphosphate | cytosol | 3.6.1.-, 3.6.1.8, 3.6.1.9 | k141_166_50 or k141_25_13 | -
CSND: Cytosine deaminase | Cytosine + H2O + H+ => Ammonium + Uracil | cytosol | 3.5.4.1 | k141_111_36 | -
CYTK1: Cytidylate kinase (CMP) | ATP + CMP <=> ADP + CDP | cytosol | 2.7.4.14, 2.7.4.25 | k141_166_9 or k141_95_45 | -
NDPK3: Nucleoside-diphosphate kinase (ATP:CDP) | ATP + CDP <=> ADP + CTP | cytosol | 2.7.4.6 | k141_126_15 or k141_37_14 | -
NTP5: Nucleoside-triphosphatase (CTP) | CTP + H2O => CDP + H+ + Phosphate | cytosol | 3.6.1.15, 3.6.1.5 | k141_111_52 | -
PYK4: Pyruvate kinase(4) | CDP + H+ + Phosphoenolpyruvate => CTP + Pyruvate | cytosol | 2.7.1.40 | k141_164_40 | -
NTPP4: Nucleoside triphosphate pyrophosphorylase (ctp) | CTP + H2O => CMP + H+ + Diphosphate | cytosol | 3.6.1.65, 3.6.1.8, 3.6.1.9 | k141_117_3 or k141_166_50 | -
RNTR3: Ribonucleoside triphosphate reductase  CTP | CTP + Reduced thioredoxin => DCTP + H2O + Oxidized thioredoxin | cytosol | 1.17.4.2 | k141_111_31 or k141_50_25 | -
DCTPD: DCTP deaminase | DCTP + H2O + H+ => DUTP + Ammonium | cytosol | 3.5.4.13 | k141_19_14 | -
DUTPDP: DUTP diphosphatase | DUTP + H2O => DUMP + H+ + Diphosphate | cytosol | 3.6.1.-, 3.6.1.23, 3.6.1.9 | k141_166_50 or k141_32_10 or k141_81_5 | -
NTD1: 5'-nucleotidase (dUMP) | DUMP + H2O => Deoxyuridine + Phosphate | cytosol | 3.1.3.5, 3.1.3.89 | k141_150_39 | -
DURIK1: Deoxyuridine kinase (ATP:Deoxyuridine) | ATP + Deoxyuridine => ADP + DUMP + H+ | cytosol | 2.7.1.145, 2.7.1.21 | k141_57_48 | -
TMDS: Thymidylate synthase | DUMP + 5,10-Methylenetetrahydrofolate => 7,8-Dihydrofolate + DTMP | cytosol | 2.1.1.45 | k141_95_58 | -
DTMPK: DTMP kinase | ATP + DTMP <=> ADP + DTDP | cytosol | 2.7.4.12, 2.7.4.13, 2.7.4.9 | - | -
NDPK4: Nucleoside-diphosphate kinase (ATP:dTDP) | ATP + DTDP <=> ADP + DTTP | cytosol | 2.7.4.6 | k141_126_15 or k141_37_14 | -
NTPP7: Nucleoside triphosphate pyrophosphorylase (dttp) | DTTP + H2O => DTMP + H+ + Diphosphate | cytosol | 3.6.1.19, 3.6.1.9 | k141_108_31 or k141_166_50 | -
NTD5: 5'-nucleotidase (dTMP) | DTMP + H2O => Phosphate + Thymidine | cytosol | 3.1.3.35, 3.1.3.5, 3.1.3.89 | k141_150_39 or k141_159_31 | -
TMDK1: Thymidine kinase (ATP:thymidine) | ATP + Thymidine => ADP + DTMP + H+ | cytosol | 2.7.1.145, 2.7.1.21 | k141_57_48 | -
URIDK2r: Uridylate kinase (dUMP) | ATP + DUMP <=> ADP + DUDP | cytosol | 2.7.4.13, 2.7.4.4, 2.7.4.9 | k141_111_44 or k141_95_45 | -
NDPK6: Nucleoside-diphosphate kinase (ATP:dUDP) | ATP + DUDP <=> ADP + DUTP | cytosol | 2.7.4.6 | k141_126_15 or k141_37_14 | -
NDPK7: Nucleoside-diphosphate kinase (ATP:dCDP) | ATP + DCDP <=> ADP + DCTP | cytosol | 2.7.4.6 | k141_126_15 or k141_37_14 | -
NTPP3: Nucleoside triphosphate pyrophosphorylase (dctp) | DCTP + H2O => DCMP + H+ + Diphosphate | cytosol | 3.6.1.12, 3.6.1.65, 3.6.1.9 | k141_117_3 or k141_166_50 | -
CYTK2: Cytidylate kinase (dCMP) | ATP + DCMP <=> ADP + DCDP | cytosol | 2.7.4.13, 2.7.4.14, 2.7.4.25 | k141_95_45 | -
NTD3: 5'-nucleotidase (dCMP) | DCMP + H2O => Deoxycytidine + Phosphate | cytosol | 3.1.3.5, 3.1.3.89 | k141_150_39 or k141_159_31 | -
DCYTD: Deoxycytidine deaminase | Deoxycytidine + H2O + H+ => Deoxyuridine + Ammonium | cytosol | 3.5.4.5 | k141_19_14 | -
RNTR3c: Ribonucleoside-triphosphate reductase (CTP) (flavodoxin) | CTP + Flavodoxin (reduced) - obsolete => DCTP + Flavodoxin (oxidized) - obsolete + H2O | cytosol | - | (k141_183_29 and k141_50_25) or (k141_50_25 and k141_66_31) or (k141_183_29 and k141_50_25 and k141_50_26) or (k141_50_25 and k141_50_26 and k141_66_31) | -
RNDR3: Ribonucleoside-diphosphate reductase (CDP) | CDP + Reduced thioredoxin => DCDP + H2O + Oxidized thioredoxin | cytosol | 1.17.4.1 | k141_111_31 or k141_155_8 or k141_172_28 or k141_39_45 | -
DGUNC: Diguanylate cyclase | 2 GTP => Cyclic diguanosine monophosphate + 2 Diphosphate | cytosol | - | k141_125_12 or k141_154_10 or k141_183_36 or k141_60_11 or k141_98_27 | -
GTPH1: GTP diphosphohydrolase | GTP + 2 H2O => GMP + 2 H+ + 2 Phosphate | cytosol | 3.6.1.5 | k141_159_26 | -
GTPHs: GTP amine hydrolysis (spontaneous) | GTP + H2O + H+ => Ammonium + XTP | cytosol | - | none (spontaneous) | -
NTPP11: Nucleoside triphosphate pyrophosphorylase (xtp) | H2O + XTP => H+ + Diphosphate + Xanthosine 5'-phosphate | cytosol | 3.6.1.-, 3.6.1.66 | k141_166_50 or k141_25_13 | -
GUACYC: Guanylate cyclase | GTP => 3',5'-Cyclic GMP + Diphosphate | cytosol | 4.6.1.1, 4.6.1.2 | k141_183_36 or k141_68_28 | -
PDE4: 3',5'-cyclic-nucleotide phosphodiesterase | 3',5'-Cyclic GMP + H2O => GMP + H+ | cytosol | 3.1.4.17, 3.1.4.35 | k141_43_23 | -
LDGUNPD: Linear diguanylate phosphodiesterase | 5-Phosphoguanylyl(3->5)guanosine + H2O => 2 GMP + H+ | cytosol | - | - | -
NDPK1: Nucleoside-diphosphate kinase (ATP:GDP) | ATP + GDP <=> ADP + GTP | cytosol | 2.7.4.6 | k141_126_15 or k141_37_14 | -
NDPK2: Nucleoside-diphosphate kinase (ATP:UDP) | ATP + UDP <=> ADP + UTP | cytosol | 2.7.4.6 | k141_126_15 or k141_37_14 | -
NTPP8: Nucleoside triphosphate pyrophosphorylase (utp) | H2O + UTP => H+ + Diphosphate + UMP | cytosol | 3.6.1.8, 3.6.1.9 | k141_108_31 or k141_166_50 | -
RNTR4: Ribonucleoside triphosphate reductase  UTP | Reduced thioredoxin + UTP => DUTP + H2O + Oxidized thioredoxin | cytosol | 1.17.4.2 | k141_111_31 or k141_50_25 | -
RNTR4c: Ribonucleoside-triphosphate reductase (UTP) (flavodoxin) | Flavodoxin (reduced) - obsolete + UTP => DUTP + Flavodoxin (oxidized) - obsolete + H2O | cytosol | - | (k141_183_29 and k141_50_25) or (k141_50_25 and k141_66_31) or (k141_183_29 and k141_50_25 and k141_50_26) or (k141_50_25 and k141_50_26 and k141_66_31) | -
NNATr: Nicotinate-nucleotide adenylyltransferase | ATP + H+ + Nicotinate D-ribonucleotide <=> Deamino-NAD+ + Diphosphate | cytosol | 2.7.7.1, 2.7.7.18 | k141_95_144 | -
NTD10pp: 5'-nucleotidase (XMP) | H2O + Xanthosine 5'-phosphate => Phosphate + Xanthosine | periplasm | 3.1.3.5 | k141_169_13 | -
NTD11pp: 5'-nucleotidase (IMP) | H2O + IMP => Inosine + Phosphate | periplasm | 3.1.3.5, 3.1.3.99 | k141_169_13 | -
NTD12pp: 5'-nucleotidase (dIMP) (periplasm) | DIMP C10H12N4O7P + H2O => Deoxyinosine + Phosphate | periplasm | - | k141_169_13 | -
NTD1pp: 5'-nucleotidase (dUMP) | DUMP + H2O => Deoxyuridine + Phosphate | periplasm | 3.1.3.5, 3.1.3.89 | k141_169_13 | -
NTD2pp: 5'-nucleotidase (UMP) | H2O + UMP => Phosphate + Uridine | periplasm | 3.1.3.5 | k141_169_13 | -
NTD3pp: 5'-nucleotidase (dCMP) | DCMP + H2O => Deoxycytidine + Phosphate | periplasm | 3.1.3.5, 3.1.3.89 | k141_169_13 | -
NTD4: 5'-nucleotidase (CMP) | CMP + H2O => Cytidine + Phosphate | cytosol | 3.1.3.5, 3.1.3.91 | k141_150_39 or k141_159_31 | -
CYTD: Cytidine deaminase | Cytidine + H2O + H+ => Ammonium + Uridine | cytosol | 3.5.4.5 | k141_18_42 | -
CYTDK1: ATP:cytidine 5'-phosphotransferase | ATP + Cytidine => ADP + CMP + H+ | cytosol | 2.7.1.213, 2.7.1.48 | k141_184_12 or k141_39_80 | -
CYTDK2: Cytidine kinase (GTP) | Cytidine + GTP => CMP + GDP + H+ | cytosol | 2.7.1.213, 2.7.1.48 | k141_184_12 or k141_39_80 | -
NTD5pp: 5'-nucleotidase (dTMP) | DTMP + H2O => Phosphate + Thymidine | periplasm | 3.1.3.35, 3.1.3.5, 3.1.3.89 | k141_169_13 | -
NTD6pp: 5'-nucleotidase (dAMP) | DAMP + H2O => Deoxyadenosine + Phosphate | periplasm | 3.1.3.5, 3.1.3.89 | k141_169_13 | -
NTD7: 5'-nucleotidase (AMP) | AMP + H2O => Adenosine + Phosphate | cytosol | 3.1.3.5 | k141_150_39 or k141_159_31 or k141_169_13 | -
ADA: Adenosine deaminase | Adenosine + H2O + H+ => Inosine + Ammonium | cytosol | 3.5.4.4 | k141_111_36 | -
ADNK1: Adenosine kinase | Adenosine + ATP => ADP + AMP + H+ | cytosol | 2.7.1.20, 2.7.1.74 | k141_37_14 or k141_68_59 | -
NTD8pp: 5'-nucleotidase (dGMP) | DGMP + H2O => Deoxyguanosine + Phosphate | periplasm | 3.1.3.5, 3.1.3.89 | k141_169_13 | -
NTP3: Nucleoside-triphosphatase (GTP) | GTP + H2O => GDP + H+ + Phosphate | cytosol | 3.6.1.15, 3.6.1.5, 3.6.5.1, 3.6.5.2, 3.6.5.3, 3.6.5.4, 3.6.5.5, 3.6.5.6 | k141_111_52 or k141_131_10 or k141_151_17 or k141_157_20 or k141_91_4 or (k141_130_31 and k141_157_20 and k141_157_8 and k141_25_13) | -
NTPP2: Nucleoside triphosphate pyrophosphorylase (gtp) | GTP + H2O => GMP + H+ + Diphosphate | cytosol | 3.6.1.-, 3.6.1.8, 3.6.1.9 | k141_164_13 or k141_166_50 | -
NTPP6: Nucleoside triphosphate pyrophosphorylase (atp) | ATP + H2O => AMP + H+ + Diphosphate | cytosol | 3.6.1.8, 3.6.1.9 | k141_166_50 | -
NTPTP2: Nucleoside triphosphate tripolyhydrolase | GTP + H2O => Guanosine + Inorganic triphosphate | cytosol | - | k141_81_6 | -
PYK2: Pyruvate kinase(2) | H+ + Phosphoenolpyruvate + UDP => Pyruvate + UTP | cytosol | 2.7.1.40 | k141_164_40 | -
PYK3: Pyruvate kinase(3) | GDP + H+ + Phosphoenolpyruvate => GTP + Pyruvate | cytosol | 2.7.1.40 | k141_164_40 | -
RNDR1: Ribonucleoside-diphosphate reductase (ADP) | ADP + Reduced thioredoxin => DADP + H2O + Oxidized thioredoxin | cytosol | 1.17.4.1 | k141_111_31 or k141_155_8 or k141_172_28 or k141_39_45 | -
DADK: Deoxyadenylate kinase | ATP + DAMP <=> ADP + DADP | cytosol | 2.7.4.11, 2.7.4.13, 2.7.4.3 | k141_37_14 | -
NDPK8: Nucleoside-diphosphate kinase (ATP:dADP) | ATP + DADP <=> ADP + DATP | cytosol | 2.7.4.6 | k141_126_15 or k141_37_14 | -
DATPHs: DATP amine hydrolysis (spontaneous) | DATP + H2O + H+ => DITP(4-) + Ammonium | cytosol | - | none (spontaneous) | -
NTP11: Nucleoside-triphosphatase (dITP) | DITP(4-) + H2O => DIDP; 2'-deoxyinosine-5'-diphosphate(3-) + H+ + Phosphate | cytosol | - | k141_25_13 | -
NTPP10: Nucleoside triphosphate pyrophosphorylase (ditp) | DITP(4-) + H2O => DIMP C10H12N4O7P + H+ + Diphosphate | cytosol | 3.6.1.-, 3.6.1.66 | k141_166_50 or k141_25_13 | -
NTD12: 5'-nucleotidase (dIMP) | DIMP C10H12N4O7P + H2O => Deoxyinosine + Phosphate | cytosol | - | - | -
NTPP5: Nucleoside triphosphate pyrophosphorylase (datp) | DATP + H2O => DAMP + H+ + Diphosphate | cytosol | 3.6.1.19, 3.6.1.9 | k141_166_50 | -
NTD6: 5'-nucleotidase (dAMP) | DAMP + H2O => Deoxyadenosine + Phosphate | cytosol | 3.1.3.5, 3.1.3.89 | k141_150_39 or k141_159_31 or k141_169_13 | -
DADA: Deoxyadenosine deaminase | Deoxyadenosine + H2O + H+ => Deoxyinosine + Ammonium | cytosol | 3.5.4.4 | k141_111_36 | -
RNDR2: Ribonucleoside-diphosphate reductase (GDP) | GDP + Reduced thioredoxin => DGDP + H2O + Oxidized thioredoxin | cytosol | 1.17.4.1 | k141_111_31 or k141_155_8 or k141_172_28 or k141_39_45 | -
DGK1: Deoxyguanylate kinase (dGMP:ATP) | ATP + DGMP <=> ADP + DGDP | cytosol | 2.7.4.12, 2.7.4.13, 2.7.4.8 | k141_95_146 | -
NDPK5: Nucleoside-diphosphate kinase (ATP:dGDP) | ATP + DGDP <=> ADP + DGTP | cytosol | 2.7.4.6 | k141_126_15 or k141_37_14 | -
NTPP1: Nucleoside triphosphate pyrophosphorylase (dgtp) | DGTP + H2O => DGMP + H+ + Diphosphate | cytosol | 3.6.1.-, 3.6.1.19, 3.6.1.9 | k141_164_13 or k141_166_50 | -
NTD8: 5'-nucleotidase (dGMP) | DGMP + H2O => Deoxyguanosine + Phosphate | cytosol | 3.1.3.5, 3.1.3.89 | k141_150_39 or k141_159_31 or k141_169_13 | -
NTPTP1: Nucleoside triphosphate tripolyhydrolase | DGTP + H2O => Deoxyguanosine + Inorganic triphosphate | cytosol | 3.1.5.1 | k141_81_6 | -
RNDR4: Ribonucleoside-diphosphate reductase (UDP) | Reduced thioredoxin + UDP => DUDP + H2O + Oxidized thioredoxin | cytosol | 1.17.4.1 | k141_111_31 or k141_155_8 or k141_172_28 or k141_39_45 | -
RNTR1: Ribonucleoside triphosphate reductase  ATP | ATP + Reduced thioredoxin => DATP + H2O + Oxidized thioredoxin | cytosol | 1.17.4.2 | k141_111_31 or k141_50_25 | -
RNTR1c: Ribonucleoside-triphosphate reductase (ATP) (flavodoxin) | ATP + Flavodoxin (reduced) - obsolete => DATP + Flavodoxin (oxidized) - obsolete + H2O | cytosol | - | (k141_183_29 and k141_50_25) or (k141_50_25 and k141_66_31) or (k141_183_29 and k141_50_25 and k141_50_26) or (k141_50_25 and k141_50_26 and k141_66_31) | -
RNTR2: Ribonucleoside triphosphate reductase  GTP | GTP + Reduced thioredoxin => DGTP + H2O + Oxidized thioredoxin | cytosol | 1.17.4.2 | k141_111_31 or k141_50_25 | -
RNTR2c: Ribonucleoside-triphosphate reductase (GTP) (flavodoxin) | Flavodoxin (reduced) - obsolete + GTP => DGTP + Flavodoxin (oxidized) - obsolete + H2O | cytosol | - | (k141_183_29 and k141_50_25) or (k141_50_25 and k141_66_31) or (k141_183_29 and k141_50_25 and k141_50_26) or (k141_50_25 and k141_50_26 and k141_66_31) | -

Genes: k141_169_13, k141_111_36, k141_37_14, k141_68_59, k141_132_29, k141_153_25, k141_29_44, k141_37_15, k141_64_135, k141_138_46, k141_35_16, k141_18_42, k141_184_12, k141_39_80, k141_166_9, k141_95_45, k141_19_14, k141_95_146, k141_125_12, k141_154_10, k141_183_36, k141_60_11, k141_98_27, k141_166_11, k141_57_48, k141_22_11, k141_67_148, k141_166_50, k141_32_10, k141_81_5, k141_159_26, k141_68_28, k141_12_21, k141_126_15, k141_95_144, k141_150_39, k141_159_31, k141_111_52, k141_25_13, k141_131_10, k141_151_17, k141_157_20, k141_91_4, k141_130_31, k141_157_8, k141_164_13, k141_117_3, k141_108_31, k141_81_6, k141_43_23, k141_164_40, k141_111_31, k141_155_8, k141_172_28, k141_39_45, k141_50_25, k141_183_29, k141_66_31, k141_50_26, k141_95_58, k141_111_44, k141_68_51